Reactions with no subsystem in Homo sapiens (part 38 of 42)
Subsystem of ecHuman-basic (HanhanXioyoge/ECOMAP), a genome-scale metabolic model of Homo sapiens. It holds 8150 reactions and 2328 genes.

7161. glutathione:NADP+ oxidoreductase (MAR03870), EC 1.8.1.7
   GSSG + H+ + NADPH => 2 GSH + NADP+  (mitochondria)
   Genes: GSR

7162. (reversible) (MAR03016_REV)
   H2O + prostaglandin A2 => prostaglandin E2  (mitochondria)

7163. MAR03016
   prostaglandin E2 => H2O + prostaglandin A2  (mitochondria)

7164. Glutathione Peroxidase (reversible) (MAR03918_REV), EC 1.11.1.9
   hepoxilin A3 => 12(S)-HPETE  (mitochondria)
   Genes: GPX4 or GPX1

7165. Glutathione Peroxidase (MAR03918), EC 1.11.1.9
   12(S)-HPETE => hepoxilin A3  (mitochondria)
   Genes: GPX4 or GPX1

7166. (reversible) (MAR01124_REV), EC 1.1.1.184
   12-oxo-c-LTB3 + H+ + NADPH => 10,11-dihydro-12R-hydroxy-LTC4 + NADP+  (mitochondria)
   Genes: DHRS4 or CBR1 or CBR3

7167. MAR01124, EC 1.1.1.184
   10,11-dihydro-12R-hydroxy-LTC4 + NADP+ => 12-oxo-c-LTB3 + H+ + NADPH  (mitochondria)
   Genes: DHRS4 or CBR1 or CBR3

7168. MAR01102, EC 1.1.1.184
   leukotriene B4 + NADP+ => 12-keto-LTB4 + H+ + NADPH  (mitochondria)
   Genes: DHRS4 or CBR1 or CBR3

7169. (6Z,8E,10E,14Z)-(5S,12R)-5,12-dihydroxyicosa-6,8,10,14-tetraenoate,[reduced NADPH---hemoprotein reductase]:oxygen oxidoreductase (20-hydroxylating) (MAR01127), EC 1.14.13.30
   H+ + leukotriene B4 + NADPH + O2 => 20-OH-LTB4 + H2O + NADP+  (mitochondria)
   Genes: CYP4F11 or CYP4F22 or CYP4F2 or CYP4F8 or CYP4F3

7170. Carbonyl Reductase (NADPH) (MAR03887), EC 1.1.1.184
   leukotriene B4 + NADP+ => 5-oxo-12-HETE + H+ + NADPH  (mitochondria)
   Genes: DHRS4

7171. Carbonyl Reductase (NADPH) (reversible) (MAR03887_REV), EC 1.1.1.184
   5-oxo-12-HETE + H+ + NADPH => leukotriene B4 + NADP+  (mitochondria)
   Genes: DHRS4

7172. Carbonyl Reductase (NADPH) (MAR03894), EC 1.1.1.184
   5(S)-HETE + NADP+ => 5-oxo-ETE + H+ + NADPH  (mitochondria)
   Genes: DHRS4

7173. Carbonyl Reductase (NADPH) (reversible) (MAR03894_REV), EC 1.1.1.184
   5-oxo-ETE + H+ + NADPH => 5(S)-HETE + NADP+  (mitochondria)
   Genes: DHRS4

7174. Arachidonate 12-Lipoxygenase (MAR03934), EC 1.13.11.31
   2 5-oxo-ETE + O2 => 2 5-oxo-12-HETE  (mitochondria)

7175. 1-Alkyl-2-acetyl-sn-glycero-3-phosphocholine acetohydrolase (MAR08519), EC 3.1.1.47
   2-acetyl-1-alkyl-sn-glycero-3-phosphocholine + H2O => 1-alkyl-2-lysoglycerol-3-phosphocholine + acetate + H+  (extracellular)
   Genes: PLA2G7

7176. phosphatidylcholine phosphatidohydrolase (MAR08523), EC 3.1.4.4
   H2O + PC-LD pool => choline + H+ + phosphatidate-LD-PC pool  (Golgi apparatus)
   Genes: PLD1 or PLD2

7177. Indole-3-acetaldehyde:NAD+ oxidoreductase (MAR08563), EC 1.2.1.4, 1.2.1.5
   H2O + indole-3-acetaldehyde + NAD+ => 2 H+ + indoleacetate + NADH  (mitochondria)
   Genes: ALDH2 or ALDH1B1 or ALDH7A1

7178. MAR08568, EC 3.2.1.1
   H2O + maltodecaose => fructose + maltononaose  (cytosol)
   Genes: LYZL1 or AMY1B or AMY1C or AMY1A or AMY2B or AMY2A

7179. MAR08570, EC 3.2.1.1
   2 H2O + maltononaose => 2 fructose + maltoheptaose  (cytosol)
   Genes: LYZL1 or AMY1B or AMY1C or AMY1A or AMY2B or AMY2A

7180. MAR08572, EC 3.2.1.1
   H2O + maltoheptaose => fructose + maltohexaose  (cytosol)
   Genes: LYZL1 or AMY1B or AMY1C or AMY1A or AMY2B or AMY2A

7181. MAR08574, EC 3.2.1.1
   H2O + maltohexaose => fructose + maltopentaose  (cytosol)
   Genes: LYZL1 or AMY1B or AMY1C or AMY1A or AMY2B or AMY2A

7182. MAR08576, EC 3.2.1.1
   H2O + maltopentaose => fructose + maltotetraose  (cytosol)
   Genes: LYZL1 or AMY1B or AMY1C or AMY1A or AMY2B or AMY2A

7183. MAR08578, EC 3.2.1.1
   H2O + maltotetraose => fructose + maltotriose  (cytosol)
   Genes: LYZL1 or AMY1B or AMY1C or AMY1A or AMY2B or AMY2A

7184. MAR08580, EC 3.2.1.1
   H2O + maltotriose => fructose + maltose  (cytosol)
   Genes: LYZL1 or AMY1B or AMY1C or AMY1A or AMY2B or AMY2A

7185. MAR08582, EC 3.2.1.1
   H2O + maltose => 2 fructose  (cytosol)
   Genes: LYZL1 or AMY1B or AMY1C or AMY1A or AMY2B or AMY2A

7186. maltose glucohydrolase (MAR08587), EC 3.2.1.20
   H2O + maltose => 2 glucose  (cytosol)
   Genes: GANC or MGAM

7187. MAR08591, EC 3.2.1.20
   H2O + maltotriose => glucose + maltose  (cytosol)
   Genes: GANC or MGAM

7188. MAR08569, EC 3.2.1.1
   H2O + maltodecaose => glucose + maltononaose  (extracellular)
   Genes: LYZL1 or AMY1B or AMY1C or AMY1A or AMY2B or AMY2A

7189. MAR08571, EC 3.2.1.1
   2 H2O + maltononaose => 2 glucose + maltoheptaose  (extracellular)
   Genes: LYZL1 or AMY1B or AMY1C or AMY1A or AMY2B or AMY2A

7190. MAR08573, EC 3.2.1.1
   H2O + maltoheptaose => glucose + maltohexaose  (extracellular)
   Genes: LYZL1 or AMY1B or AMY1C or AMY1A or AMY2B or AMY2A

7191. MAR08575, EC 3.2.1.1
   H2O + maltohexaose => glucose + maltopentaose  (extracellular)
   Genes: LYZL1 or AMY1B or AMY1C or AMY1A or AMY2B or AMY2A

7192. MAR08577, EC 3.2.1.1
   H2O + maltopentaose => glucose + maltotetraose  (extracellular)
   Genes: LYZL1 or AMY1B or AMY1C or AMY1A or AMY2B or AMY2A

7193. MAR08579, EC 3.2.1.1
   H2O + maltotetraose => glucose + maltotriose  (extracellular)
   Genes: LYZL1 or AMY1B or AMY1C or AMY1A or AMY2B or AMY2A

7194. MAR08581, EC 3.2.1.1
   H2O + maltotriose => glucose + maltose  (extracellular)
   Genes: LYZL1 or AMY1B or AMY1C or AMY1A or AMY2B or AMY2A

7195. maltose glucohydrolase (MAR03989), EC 3.2.1.20
   H2O + maltose => 2 glucose  (extracellular)
   Genes: CAPN3 or GAA or GANC or MGAM

7196. 1,4-alpha-D-Glucan glucohydrolase (MAR08583), EC 3.2.1.3
   8 H2O + starch structure 1 => 8 glucose + starch structure 2  (extracellular)
   Genes: MGAM

7197. MAR08584, EC 3.2.1.10
   H2O + starch structure 2 => glucose + maltose  (extracellular)
   Genes: SI

7198. MAR08592, EC 3.2.1.20
   H2O + maltotriose => glucose + maltose  (lysosome)
   Genes: GAA

7199. maltose glucohydrolase (MAR08589), EC 3.2.1.20
   H2O + maltose => 2 glucose  (lysosome)
   Genes: GAA

7200. MAR08596, EC 1.14.13.80
   H+ + limonene + NADPH + O2 => (-)-trans-carveol + H2O + NADP+  (cytosol)
   Genes: CYP2C9 or CYP2C19

7201. MAR08598
   H+ + limonene + NADPH + O2 => H2O + NADP+ + perillyl alcohol  (cytosol)
   Genes: CYP2C9 or CYP2C19

7202. MAR08601
   (+)-alpha-pinene + H+ + NADPH + O2 => alpha-pinene-oxide + H2O + NADP+  (cytosol)
   Genes: CYP2C9 or CYP2C19

7203. D-Proline:oxygen oxidoreductase (MAR08608), EC 1.4.3.3
   D-proline + O2 => 1-pyrroline-2-carboxylate + H+ + H2O2  (cytosol)
   Genes: DAO

7204. MAR08613
   2 aquacob(III)alamin + NADH => 2 cob(II)alamin + H+ + 2 H2O + NAD+  (cytosol)

7205. Methionine Synthase (MAR03138), EC 2.1.1.13
   cob(II)alamin + SAM => SAH + Methylcobalamin  (cytosol)

7206. N-Acetyl-L-aspartate amidohydrolase (MAR08628), EC 3.5.1.15
   H2O + N-acetyl-L-aspartate => acetate + aspartate  (cytosol)
   Genes: ASPA or ACY3

7207. Cytosine aminohydrolase (MAR08637)
   cytosine + H2O => NH3 + uracil  (cytosol)

7208. cocaine benzoylhydrolase (MAR08643), EC 3.1.1.1, 3.1.1.84, 3.1.1.56
   cocaine + H2O => benzoate + ecgonine-methyl ester + H+  (cytosol)
   Genes: CES5A or CES3 or CES2 or CES1

7209. cocaine benzoylhydrolase (MAR08645), EC 3.1.1.84
   cocaine + H2O => benzoate + ecgonine-methyl ester + H+  (endoplasmic reticulum)
   Genes: CES2

7210. MAR08648, EC 3.1.1.3
   ecgonine-methyl ester + H2O => ecgonine + H+ + methanol  (endoplasmic reticulum)
   Genes: AADAC

7211. Ecgonine Isomerase, Endoplasmatic Reticulum (MAR00447)
   ecgonine => Pseudoecgonine  (endoplasmic reticulum)

7212. Ecgonine Isomerase, Endoplasmatic Reticulum (reversible) (MAR00447_REV)
   Pseudoecgonine => ecgonine  (endoplasmic reticulum)

7213. Pseudoecgonine Coenzyme A Transferase, Endoplasmatic Reticulum (MAR01591)
   ATP + CoA + H+ + Pseudoecgonine => AMP + PPi + Pseudoecgonyl Coenzyme A  (endoplasmic reticulum)

7214. UDP-D-glucuronate carboxy-lyase (UDP-D-xylose-forming) (MAR08672), EC 4.1.1.35
   H+ + UDP-glucuronate => CO2 + UDP-xylose  (Golgi apparatus)
   Genes: UXS1

7215. D-Arginine:oxygen oxidoreductase (deaminating) (MAR08689), EC 1.4.3.3
   D-arginine + FAD + H2O => 5-guanidino-2-oxopentanoate + FADH2 + H+ + NH3  (peroxisome)
   Genes: DAO

7216. D-Ornithine:oxygen oxidoreductase (deaminating) (MAR08690), EC 1.4.3.3
   D-ornithine + FAD + H2O => 5-amino-2-oxopentanoic acid + FADH2 + H+ + NH3  (peroxisome)
   Genes: DAO

7217. beta-carotene:oxygen 15,15'-oxidoreductase (bond-cleaving) (MAR08697), EC 3.1.6.14
   beta-carotene + O2 => 2 retinal  (cytosol)
   Genes: BCO1

7218. ATP:D-ribulose 5-phosphotransferase (MAR08726)
   ATP + D-ribulose => ADP + H+ + ribulose-5-phosphate  (cytosol)
   Genes: RBKS

7219. MAR08752, EC 1.11.1.7, 1.11.1.8, 1.11.2.2
   H2O2 + methanol => formaldehyde + 2 H2O  (lysosome)
   Genes: MPO or TPO or PRDX6 or EPX or LPO

7220. Hypoxanthine:oxygen oxidoreductase (MAR08755), EC 1.17.3.2
   FAD + H2O + hypoxanthine => FADH2 + xanthine  (peroxisome)
   Genes: XDH

7221. xanthine:NAD+ oxidoreductase (MAR04648), EC 1.17.1.4
   H2O + NAD+ + xanthine => H+ + NADH + urate  (peroxisome)
   Genes: XDH

7222. Xanthine:oxygen oxidoreductase (MAR04650), EC 1.17.3.2
   FAD + H2O + xanthine => FADH2 + urate  (peroxisome)
   Genes: XDH

7223. MAR08757
   ethanol + H+ + NADPH + O2 => acetaldehyde + 2 H2O + NADP+  (cytosol)
   Genes: CYP2E1

7224. ATP:D-tagatose 6-phosphotransferase (MAR08761), EC 2.7.1.3
   ATP + D-tagatose => ADP + D-tagatose-6-phosphate + H+  (cytosol)
   Genes: KHK

7225. MAR08764, EC 3.2.1.108
   H2O + lactose => galactose + glucose  (lysosome)
   Genes: LCT

7226. hydroxypyruvate carboxy-lyase (glycolaldehyde-forming) (MAR08777)
   H+ + hydroxypyruvate => CO2 + glycolaldehyde  (mitochondria)

7227. glycolaldehyde:NAD+ oxidoreductase (MAR08778), EC 1.2.1.3
   glycolaldehyde + H2O + NAD+ => glycolate + 2 H+ + NADH  (mitochondria)
   Genes: ALDH3A2 or ALDH2 or ALDH1B1 or ALDH9A1 or ALDH7A1

7228. Imidazole acetaldehyde:NAD+ oxidoreductase (MAR08786), EC 1.2.1.4, 1.2.1.5
   H2O + imidazole-4-acetaldehyde + NAD+ => 2 H+ + imidazole-4-acetate + NADH  (mitochondria)
   Genes: ALDH2 or ALDH1B1 or ALDH7A1

7229. NADP+:nicotinate ADP-ribosyltransferase (MAR08788), EC 3.2.2.5
   H2O + NADP+ => ADP-ribose-2-phosphate + H+ + nicotinamide  (extracellular)
   Genes: CD38 or BST1

7230. MAR08790, EC 2.7.7.1
   ATP + H+ + nicotinamide D-ribonucleotide => NAD+ + PPi  (nucleus)
   Genes: NMNAT1

7231. ATP:1D-myo-inositol-1,3,4,6-tetrakisphosphate 5-phosphotransferase (MAR08800), EC 2.7.1.151
   1D-myo-inositol-1,3,4,6-tetrakisphosphate + ATP => 1D-myo-inositol-1,3,4,5,6-pentakisphosphate + ADP + H+  (nucleus)
   Genes: IPMK

7232. MAR08836, EC 2.7.4.21
   1D-myo-inositol-bisdiphosphate-tetrakisphosphate + 2 H2O => 1D-myo-inositol-1,3,4,5,6-pentakisphosphate + H+ + Pi + PPi  (nucleus)
   Genes: IP6K2 or PPIP5K2 or IP6K3 or PPIP5K1 or IP6K1

7233. FAD Diphosphatase (MAR08968)
   FAD + H2O => AMP + FMN + 2 H+  (extracellular)
   Genes: ENPP1

7234. Acid Phosphatase (FMN), Extracellular (MAR08969)
   FMN + H2O => Pi + riboflavin  (extracellular)
   Genes: ALPI

7235. Lysosomal Acid Phosphorylase (CoA) (MAR08978)
   CoA + H2O => dephospho-CoA + Pi  (extracellular)

7236. Pyrophasphatase (Dephospho Coenzyme A, Extracellular) (MAR08204)
   dephospho-CoA + H2O => AMP + 2 H+ + phosphopantetheine  (extracellular)

7237. Phosphatase, Extracellular (MAR08984)
   H2O + phosphopantetheine => pantetheine + Pi  (extracellular)

7238. (R)-Pantetheine Amidohydrolase (MAR08986)
   H2O + pantetheine => cysteamine + pantothenate  (extracellular)

7239. Cysteamine:Oxygen Oxidoreductase, Extracellular (MAR07817)
   cysteamine + O2 => H+ + hypotaurine  (extracellular)

7240. Hypotaurine Oxidase, Extracellular (MAR08974)
   2 hypotaurine + O2 => 2 taurine  (extracellular)

7241. Pantothenate Sodium Symporter Ii (MAR01636)
   ATP [cytosol] + H2O [cytosol] + Na+ [extracellular] + pantothenate [extracellular] => ADP [cytosol] + H+ [cytosol] + Na+ [cytosol] + pantothenate [cytosol] + Pi [cytosol]
   Genes: SLC5A6

7242. MAR08930
   ATP [cytosol] + H2O [cytosol] + 2 Na+ [extracellular] + pantothenate [extracellular] => ADP [cytosol] + H+ [cytosol] + 2 Na+ [cytosol] + pantothenate [cytosol] + Pi [cytosol]
   Genes: SLC5A6

7243. MAR09022
   TAG-extraction => 0.5 TAG-chylomicron pool + 0.5 TAG-VLDL pool  (extracellular)

7244. Dextrin 6-alpha-D-glucanohydrolase (MAR09464), EC 3.2.1.3, 3.2.1.10
   dextrin + H2O => dextrin(n-1) + glucose  (cytosol)
   Genes: SI or KANSL3 or SETD5 or EIF4EBP3 or MGAM

7245. Isomaltose 6-alpha-D-glucanohydrolase (MAR09465), EC 3.2.1.10
   H2O + isomaltose => 2 glucose  (extracellular)
   Genes: SI

7246. MAR09468, EC 3.4.24.16
   H2O + neurotensin => neurotensin 1-10 + neurotensin 11-13  (cytosol)
   Genes: NLN

7247. MAR09469, EC 3.4.24.15
   dynorphin A-(1-8) + H2O => dynorphin A-(1-5) + dynorphin A-(6-8)  (cytosol)
   Genes: THOP1

7248. Thimet Oligopeptidase (reversible) (MAR02721_REV), EC 3.4.24.15
   dynorphin A-(1-5) + Dynorphin B (10-13) + Dynorphin B (6-9) => 2 H2O + Dynorphin B  (cytosol)

7249. Thimet Oligopeptidase (MAR02721), EC 3.4.24.15
   2 H2O + Dynorphin B => dynorphin A-(1-5) + Dynorphin B (10-13) + Dynorphin B (6-9)  (cytosol)

7250. 2',3'-Cyclic UMP 3'-nucleotidohydrolase (MAR09471), EC 3.1.4.37
   2,3-cyclic-UMP + H2O => 3-UMP + H+  (cytosol)
   Genes: CNP

7251. MAR09472, EC 3.4.14.9
   H2O + neuromedin B => neuromedin B(1-3) + neuromedin B(4-10)  (cytosol)
   Genes: TPP1

7252. MAR09473, EC 3.4.17.1, 3.4.17.5
   H2O + neuromedin N => leucine + neuromedin N(1-4)  (cytosol)
   Genes: CPA1 or CPA2 or CPA5 or CPA3 or CPA6

7253. MAR09474, EC 2.1.1.6
   hippurate + SAM => H+ + O-methylhippurate + SAH  (cytosol)
   Genes: COMT or LRRC51

7254. MAR09475, EC 3.4.21.35
   2 H2O + somatostatin => alanine + glycine + somatostatin fragment 3-14  (cytosol)
   Genes: KLK1 or KLK2

7255. MAR09476, EC 3.4.19.6
   H2O + TRH => 5-oxoproline + histidyl-prolinamide  (cytosol)
   Genes: TRHDE

7256. MAR09477, EC 3.4.15.1
   H2O + N-acetyl-seryl-aspartyl-lysyl-proline => lysyl-proline + N-acetyl-seryl-aspartate  (cytosol)
   Genes: ACE

7257. MAR09478, EC 3.4.15.-
   beta-casomorphin + H2O => beta-casomorphin (1-6) + isoleucine  (cytosol)
   Genes: ACE2

7258. MAR09479, EC 3.4.15.-
   H2O + neocasomorphin => isoleucine + neocasomorphin (1-5)  (cytosol)
   Genes: ACE2

7259. MAR09480, EC 3.4.15.-
   apelin-13 + H2O => apelin-(1-12) + phenylalanine  (cytosol)
   Genes: ACE2

7260. MAR09481, EC 3.4.21.39
   2 H2O + kinetensin => kinetensin 1-7 + leucine + phenylalanine  (cytosol)
   Genes: CMA1

7261. MAR09482, EC 3.4.17.1, 3.4.17.5
   H2O + kinetensin => kinetensin 1-8 + leucine  (cytosol)
   Genes: CPA1 or CPA2 or CPA5 or CPA3 or CPA6

7262. P1,P4-bis(5'-guanosyl)-tetraphosphate guanylylhydrolase (MAR09484), EC 3.6.1.17
   H2O + P1,P4-bis(5-guanosyl)-tetraphosphate => GMP + GTP + 2 H+  (cytosol)
   Genes: NUDT2

7263. [1,4-(N-Acetyl-beta-D-glucosaminyl)]n glycanohydrolase (MAR09485), EC 3.2.1.14
   chitin + H2O => chitin(n-1) + N-acetylglucosamine  (cytosol)
   Genes: MANSC1 or CHI3L1 or CHIT1 or CHIA

7264. Ubiquitin-C-terminal-thiolester hydrolase (MAR09490), EC 3.1.2.15
   H2O + ubiquitin C terminal thiolester => H+ + thiol + ubiquitin  (cytosol)
   Genes: USP2 or USP28 or USP36 or USP13 or OTUD5 or USP33 or CYLD or USP40 or USP48 or USP14 or USP11 or USP10 or USP31 or USP42 or USP46 or USP5 or USP4 or USP9Y or USP34 or USP35 or USP45 or STAMBP or USP22 or USP9X or USP6 or USP29 or USP26 or USP30 or USP15 or USP37 or USP44 or USP20 or STAMBPL1 or USP8 or USP3 or USP21 or USP12 or USP43 or USP25 or USP16 or USP41P or USP24 or USP1 or USP49 or USP38 or USP47 or USP32 or USP19 or USP18 or USP7 or USP17L2 or USP17L5 or USP17L30 or USP17L26 or USP17L25 or USP17L28 or USP17L29 or USP17L24 or USP17L27 or USP51 or USP17L22 or USP27X

7265. Protein-glutamine:amine gamma-glutamyltransferase (MAR09496), EC 2.3.2.13
   [protein]-L-glutamine + alkylamine => [protein]-N5-alkylglutamine + NH4+  (cytosol)
   Genes: TGM1 or TGM5 or F13A1 or TGM3 or F13B or TGM7 or TGM4 or TGM6 or TGM2

7266. P1,P3-bis(5'-adenosyl)-triphosphate adenylohydrolase (MAR09497), EC 3.6.1.29
   apppA + H2O => ADP + AMP + 2 H+  (cytosol)
   Genes: FHIT

7267. S-palmitoylprotein hydrolase (MAR09499), EC 3.1.2.22
   H2O + S-palmitoylprotein => [protein]-L-cysteine + H+ + palmitate  (cytosol)
   Genes: PPT1 or PPT2 or EGFL8

7268. MAR09502, EC 3.4.21.26
   H2O + oxytocin => glycinamide + H+ + oxytocin 1-8  (cytosol)
   Genes: PREP

7269. ATP:rhodopsin phosphotransferase (MAR09503), EC 2.7.11.14
   ATP + rhodopsin => ADP + phosphorhodopsin  (cytosol)
   Genes: GRK7 or GRK1

7270. Polynucleotide 3'-phosphohydrolase (MAR09506), EC 3.1.3.32
   3-phosphopolynucleotide + H2O => Pi + polynucleotide  (cytosol)
   Genes: PNKP

7271. 5'-Phosphopolynucleotide 5'-phosphohydrolase (MAR09507), EC 3.1.3.33
   5-phosphopolynucleotide + H2O => Pi + polynucleotide  (cytosol)
   Genes: RNGTT

7272. GTP:mRNA guanylyltransferase (MAR09508), EC 2.7.7.50
   (5)ppPur-mRNA + GTP => G(5)pppR-RNA + PPi  (cytosol)
   Genes: RNGTT

7273. S-adenosyl-L-methionine:mRNA (guanine-N7-)-methyltransferase (MAR09509), EC 2.1.1.56
   G(5)pppR-RNA + SAM => m7G(5')pppR-RNA + SAH  (cytosol)
   Genes: RNMT

7274. S-adenosyl-L-methionine:mRNA (guanine-N7-)-methyltransferase (reversible) (MAR09509_REV), EC 2.1.1.56
   m7G(5')pppR-RNA + SAH => G(5)pppR-RNA + SAM  (cytosol)
   Genes: RNMT

7275. S-adenosyl-L-methionine:5-(N7-methyl 5-triphosphoguanosine)-(purine-ribonucleotide)-[mRNA] 2-O-methyltransferase (reversible) (MAR09510_REV), EC 2.1.1.57
   m7G(5')pppR-RNA + SAM => H+ + m7G(5')pppRm-RNA (mRNA containing a 2'-O-methylpurine cap) + SAH  (cytosol)
   Genes: CMTR1

7276. S-adenosyl-L-methionine:5-(N7-methyl 5-triphosphoguanosine)-(purine-ribonucleotide)-[mRNA] 2-O-methyltransferase (MAR09510), EC 2.1.1.57
   H+ + m7G(5')pppRm-RNA (mRNA containing a 2'-O-methylpurine cap) + SAH => m7G(5')pppR-RNA + SAM  (cytosol)
   Genes: CMTR1

7277. Nomega,Nomega'-dimethyl-L-arginine dimethylamidohydrolase (MAR09513), EC 3.5.3.18
   H2O + NG,NG-dimethyl-L-arginine => citrulline + dimethylamine  (cytosol)
   Genes: DDAH1 or DDAH2

7278. N,N,N-trimethylamine,NADPH:oxygen oxidoreductase (N-oxide-forming) (MAR09514), EC 1.14.13.8
   NADPH + O2 + trimethylamine => H2O + NADP+ + trimethylamine-N-oxide  (cytosol)
   Genes: FMO3 or FMO1 or FMO4 or FMO2 or FMO5

7279. N-Acyl-O-acetylneuraminate O-acetylesterase (MAR09515), EC 3.1.1.53
   H2O + N-acetyl-O-acetylneuraminate => acetate + N-acetylneuraminate  (cytosol)
   Genes: SIAE

7280. Aminoacyl-tRNA aminoacylhydrolase (MAR09522), EC 3.1.1.29
   H2O + N-substituted aminoacyl tRNA => N-substituted amino acid + tRNA  (cytosol)
   Genes: PTRH2 or MRPL58 or PTRH1

7281. ATP:beta-adrenergic-receptor phosphotransferase (MAR09528), EC 2.7.11.15
   [beta-adrenergic-receptor] + ATP + H+ => ADP + phospho-[beta adrenergic receptor]  (cytosol)
   Genes: GRK3 or GRK2

7282. N-Acetylmuramoyl-Ala amidohydrolase (MAR09529), EC 3.5.1.28
   H2O + N-acetylmuramoyl-ala => alanine + N-acetylmuramate  (cytosol)
   Genes: PGLYRP1 or PGLYRP3 or PGLYRP2 or PGLYRP4

7283. N4-(beta-N-Acetyl-D-glucosaminyl)-L-asparagine amidohydrolase (MAR09530), EC 3.5.1.26
   H2O + N4-(acetyl-beta-D-glucosaminyl)asparagine => aspartate + H+ + N-acetyl-beta-D-glucosaminylamine  (cytosol)
   Genes: AGA

7284. N-linked-glycopeptide-(N-acetyl-beta-D-glucosaminyl)-L-asparagine amidohydrolase (MAR09531), EC 3.5.1.52
   4-N-(n-acetyl-D-glucosaminyl)-protein + H2O => N-acetyl-beta-D-glucosaminylamine + peptide-L-aspartate  (cytosol)
   Genes: NGLY1

7285. Indole-3-acetamide amidohydrolase (MAR09534), EC 3.5.1.4
   (indol-3-yl)acetamide + H2O => H+ + indoleacetate + NH3  (cytosol)
   Genes: FAAH2

7286. sn-Glycero-3-phospho-1-inositol inositolphosphohydrolase (MAR09536), EC 3.1.4.43
   H2O + sn-glycero-3-phospho-1-inositol => glycerol + H+ + inositol-1-phosphate  (cytosol)
   Genes: GDPD2 or ANXA3

7287. 1-(sn-glycero-3-phospho)-1D-myo-inositol glycerophosphohydrolase (MAR09537), EC 3.1.4.44
   H2O + sn-glycero-3-phospho-1-inositol => H+ + inositol + sn-glycerol-3-phosphate  (cytosol)
   Genes: GDE1

7288. L-Glutaminyl-peptide gamma-gluramyltransferase (cyclizing) (MAR09543), EC 2.3.2.5
   L-glutaminyl-peptide => 5-oxoprolyl-peptide + NH3  (cytosol)
   Genes: QPCT

7289. protein-L-lysine:oxygen 6-oxidoreductase (deaminating) (MAR09545), EC 1.4.3.13
   H2O + O2 + peptidyl-L-lysyl-peptide => H2O2 + NH4+ + peptidyl-allysyl-peptide  (cytosol)
   Genes: LOX or LOXL2

7290. RNA-3'-phosphate:RNA ligase (cyclizing, AMP-forming) (MAR09546), EC 6.5.1.4
   ATP + RNA-3-terminal-phosphate => AMP + PPi + RNA-terminal-2,3-cyclic-phosphate  (cytosol)
   Genes: RTCA

7291. Formyl-L-methionyl peptide amidohydrolase (MAR09551), EC 3.5.1.88
   formyl-L-methionyl-peptide + H2O => formate + H+ + methionyl-peptide  (cytosol)
   Genes: PDF

7292. diphospho-myo-inositol-polyphosphate diphosphohydrolase (MAR09552), EC 3.6.1.52
   diphospho-myo-inositol-polyphosphate + H2O => H+ + myo-inositol-polyphosphate + Pi  (cytosol)
   Genes: NUDT10 or NUDT4 or NUDT11 or NUDT3

7293. acyloxyacyl hydrolase (MAR09554), EC 3.1.1.77
   3-(acyloxy)acyl group of bacterial toxin + 2 H2O => 3-hydroxyacyl group of bacterial toxin + 2 H+ + 2 fatty acid pool  (cytosol)
   Genes: AOAH

7294. beta-D-Glucosyl-2-coumarinate glucohydrolase (MAR09555), EC 3.2.1.21
   cis-beta-D-glucosyl-2-hydroxycinnamate + H2O => cis-2-hydroxycinnamate + glucose + H+  (cytosol)
   Genes: GBA3

7295. MAR09556, EC 3.2.1.23
   H2O + lactose-6-phosphate => lactose + Pi  (extracellular)
   Genes: LCT and GLB1L and GLB1 and TMPPE

7296. N-acetyl-L-glutamate-5-semialdehyde:NADP+ 5-oxidoreductase (phosphrylating) (MAR09557), EC 1.2.1.41
   H+ + N-acetyl-L-glutamate-5-phosphate + NADPH => N-acetyl-L-glutamate 5-semialdehyde + NADP+ + Pi  (mitochondria)
   Genes: ALDH18A1

7297. 2-phosphoglycolate phosphohydrolase (MAR09558), EC 3.1.3.18
   2-phosphoglycolate + H2O => glycolate + Pi  (cytosol)
   Genes: PGP

7298. retinyl-palmitate palmitohydrolase (MAR09561)
   H2O + retinyl palmitate => H+ + palmitate + retinol  (extracellular)
   Genes: CLPS

7299. MAR09562, EC 1.4.3.6, 1.4.3.21, 1.4.3.22
   N-methylputrescine + O2 => 1-methylpyrrolinium + H+ + H2O2 + NH3  (cytosol)
   Genes: AOC1 or AOC3 or AOC2

7300. Aldehyde:NAD+ oxidoreductase (MAR09563), EC 1.2.1.3
   H2O + NAD+ + perillyl aldehyde => 2 H+ + NADH + perillic acid  (cytosol)
   Genes: ALDH3A2 or ALDH2 or ALDH1B1 or ALDH9A1 or ALDH7A1

7301. Aldehyde:NAD+ oxidoreductase (MAR09564), EC 1.2.1.4, 1.2.1.5
   H2O + NAD+ + perillyl aldehyde => 2 H+ + NADH + perillic acid  (mitochondria)
   Genes: ALDH2 or ALDH1B1 or ALDH7A1

7302. trans-2-Methyl-5-isopropylhexa-2,5-dienoyl-CoA hydro-lyase (MAR09565), EC 4.2.1.18
   H2O + trans-2-methyl-5-isopropylhexa-2,5-dienoyl-CoA => 3-hydroxy-2,6-dimethyl-5-methylene-heptanoyl-CoA  (mitochondria)
   Genes: AUH

7303. trans-2-Methyl-5-isopropylhexa-2,5-dienoyl-CoA hydro-lyase (MAR09566), EC 5.3.3.-, 5.3.3.8
   H2O + trans-2-methyl-5-isopropylhexa-2,5-dienoyl-CoA => 3-hydroxy-2,6-dimethyl-5-methylene-heptanoyl-CoA  (peroxisome)
   Genes: ECH1 or EHHADH

7304. 3-hydroxy-2,6-dimethyl-5-methylene-heptanoyl-CoA hydro-lyase (MAR09567), EC 4.2.1.18
   cis-2-methyl-5-isopropylhexa-2,5-dienoyl-CoA + H2O => 3-hydroxy-2,6-dimethyl-5-methylene-heptanoyl-CoA  (mitochondria)
   Genes: AUH

7305. 3-hydroxy-2,6-dimethyl-5-methylene-heptanoyl-CoA hydro-lyase (MAR09568)
   cis-2-methyl-5-isopropylhexa-2,5-dienoyl-CoA + H2O => 3-hydroxy-2,6-dimethyl-5-methylene-heptanoyl-CoA  (peroxisome)
   Genes: ECH1 or EHHADH

7306. 4-nitrophenyl phosphate phosphohydrolase (MAR09569), EC 3.1.3.1, 3.1.3.2, 3.1.3.41
   4-nitrophenyl-phosphate + H2O => Pi + PNP  (extracellular)
   Genes: ALDH3B1 or ACP3 or ACP5 or ACP2 or ACP4 or PXYLP1 or ALPL or ACP6 or ALPP or ALPG or ALPI or ALDH1A3

7307. P1,P4-bis(5'-adenosyl)-tetraphosphate adenylohydrolase (MAR09570), EC 3.6.1.17
   H2O + P1,P4-bis(5-adenosyl)-tetraphosphate => AMP + ATP + 2 H+  (cytosol)
   Genes: NUDT2

7308. (5-glutamyl)-peptide:amino-acid 5-glutamyltransferase (MAR09571), EC 2.3.2.2
   gamma-glutamyl-beta-cyanoalanine + H2O => glutamate + H+ + L-3-cyanoalanine  (extracellular)
   Genes: GGT5 or GGT1 or GGTLC2 or GGT7 or GGT6 or GGTLC3

7309. ATP:L-homoserine O-phosphotransferase (MAR09718), EC 2.7.1.39
   ATP + homoserine => ADP + H+ + O-phospho-L-homoserine  (cytosol)

7310. O-phospho-L-homoserine phosphate-lyase (adding water (MAR09486), EC 4.2.3.1
   H2O + O-phospho-L-homoserine => Pi + threonine  (cytosol)
   Genes: THNSL1

7311. NADH:phylloquinone oxidoreductase (MAR09722), EC 1.6.5.2
   H+ + NADH + phylloquinone => NAD+ + phylloquinol  (cytosol)
   Genes: NQO1

7312. Acyl-DHAP Reductase (MAR09933), EC 1.1.1.101
   acylglycerone-phosphate + H+ + NADPH => NADP+ + Lysophosphatidic Acid  (peroxisome)

7313. Hydrolysis of 1-Gamma-Linolenoyl-Cholesterol, Cholesterol-Ester (18:3, Delta 6, 9, 12) (MAR09942), EC 3.1.1.13
   H2O + 1-Gamma-Linolenoyl-Cholesterol, Cholesterol-Ester (18:3, Delta 6, 9, 12) => cholesterol + gamma-linolenate + H+  (lysosome)
   Genes: LIPA or CEL

7314. Hydrolysis of 1-Linoleoyl-Cholesterol, Cholesterol-Ester (18:2, Delta 9, 12) (MAR09943), EC 3.1.1.13
   H2O + 1-Linoleoyl-Cholesterol, Cholesterol-Ester (18:2, Delta 9, 12) => cholesterol + H+ + linoleate  (lysosome)
   Genes: LIPA or CEL

7315. Hydrolysis of 1-Vaccenoyl-Cholesterol, Cholesterol-Ester (18:1, Delta 11) (MAR09944), EC 3.1.1.13
   H2O + 1-Vaccenoyl-Cholesterol, Cholesterol-Ester (18:1, Delta 11) => cholesterol + cis-vaccenic acid + H+  (lysosome)
   Genes: LIPA or CEL

7316. Hydrolysis of 1-Timnodnoyl-Cholesterol, Cholesterol-Ester (20:5, Delta 5, 8, 11, 14, 17) (MAR09945), EC 3.1.1.13
   H2O + 1-Timnodnoyl-Cholesterol, Cholesterol-Ester (20:5, Delta 5,8,11,14,17) => cholesterol + EPA + H+  (lysosome)
   Genes: LIPA or CEL

7317. Hydrolysis of Cholesteryl Arachidonate, Cholesterol-Ester (20:4, Delta 5, 8, 11, 14) (MAR09946), EC 3.1.1.13
   H2O + Cholesteryl Arachidonate, Cholesterol-Ester (20:4, Delta 5,8,11,14) => arachidonate + cholesterol + H+  (lysosome)
   Genes: LIPA or CEL

7318. Hydrolysis of Cholesteryl Docosahexanoate, Cholesterol-Ester (22:6, Delta 4, 7, 10, 13, 16, 19) (MAR09947), EC 3.1.1.13
   H2O + Cholesteryl Docosahexanoate, Cholesterol-Ester (22:6, Delta 4,7,10,13,16,19) => cholesterol + DHA + H+  (lysosome)
   Genes: LIPA or CEL

7319. Hydroxylation of 3- (3-Hydroxyphenyl)Propionate (MAR09971), EC 3.1.1.4
   H+ + NADPH + O2 + 3-(3-Hydroxy-Phenyl)Propionate => H2O + NADP+ + 3-(3-Hydroxy-Phenyl)Propionate Hydroxy Derivative  (cytosol)

7320. fatty acyl-CoA reduction (MAR10061)
   2 H+ + 2 NADPH + acyl-CoA pool => CoA + 2 NADP+ + Hydroxy Alkyl Chain  (peroxisome)
   Genes: FAR2 or FAR1

7321. 1-Acyl-glycerone-3-phosphate:long-chain-alcohol O-3-phospho-2-oxopropanyltransferase (MAR07594), EC 2.5.1.26
   acylglycerone-phosphate + Hydroxy Alkyl Chain => alkyl-glycerone-3-phosphate + H+ + fatty acid pool  (peroxisome)
   Genes: AGPS

7322. 5alpha-pregnan-20alpha-ol-3-one:NADP+ 20-oxidoreductase (MAR10071)
   NADP+ + 5alpha-Pregnan-20alpha-ol-3-one => 5alpha-pregnane-3,20-dione + H+ + NADPH  (cytosol)
   Genes: AKR1C3

7323. 17alpha,20alpha-Dihydroxypregn-4-en-3-one:NADP+ 20-oxidoreductase (MAR10072)
   NADP+ + 17alpha,20alpha-Dihydroxypregn-4-en-3-one => 17alpha-hydroxyprogesterone + H+ + NADPH  (cytosol)
   Genes: AKR1C3

7324. 5-hydroxy-2-oxo-4-ureido-2,5-dihydro-1H-imidazole-5-carboxylate carboxy-lyase [(S)-allantoin-forming] (MAR10116), EC 4.1.1.97
   H+ + 5-Hydroxy-2-oxo-4-ureido-2,5-dihydro-1H-imidazole-5-carboxylate => allantoin + CO2  (cytosol)
   Genes: URAD

7325. Benzoyl Coenzyme A Formation (MAR10457)
   ATP + benzoate + CoA => AMP + PPi + Benzoyl Coenzyme A  (mitochondria)

7326. Indoxyl Formation from Indole (MAR10461)
   H2O + NADP+ + Indole => 2 H+ + NADPH + Indoxyl  (cytosol)
   Genes: CYP2E1

7327. Formation of 3-Methyl-Glutarate (MAR11499)
   H+ + NADPH + 3-Methyl-Glutaconate => NADP+ + 3-Methyl-Glutarate  (cytosol)

7328. Hydroxyprogesterone Transport, Active (MAR11573)
   20alpha-hydroxy-4-pregnen-3-one [extracellular] + ATP [cytosol] + H2O [cytosol] + Na+ [extracellular] => 20alpha-hydroxy-4-pregnen-3-one [cytosol] + ADP [cytosol] + H+ [cytosol] + Na+ [cytosol] + Pi [cytosol]

7329. S-Adenosyl-L-Methionine:Histamine N-Tele-Methyltransferase, Extracellular (MAR11777)
   histamine + SAM => H+ + N-methylhistamine + SAH  (extracellular)
   Genes: HNMT

7330. Beta-Galactosidase, Lysosomal (MAR12036)
   H2O + Ganglioside Gm1 => galactose + GM2  (lysosome)
   Genes: CTSA or GALNS or GLB1 or GM2A or PSAP or NEU1

7331. Beta-Galactosidase, Lysosomal (MAR12037)
   GA1 + H2O => GA2 + galactose  (lysosome)
   Genes: CTSA or GALNS or GLB1 or GM2A or PSAP or NEU1

7332. Hexosaminidase A;Lysosomal Or Hexosaminidase B;Lysosomal (MAR12064)
   GA2 + H2O => N-acetylgalactosamine + Galactosyl Glucosyl Ceramide  (lysosome)
   Genes: (HEXB and GM2A and HEXA) or (HEXB and GM2A)

7333. Beta-Galactosidase, Lysosomal (MAR12038)
   GD1b + H2O => galactose + GD2  (lysosome)
   Genes: GLB1

7334. Hexosaminidase A, Lysosomal (MAR12062)
   GD2 + H2O => GD3 + N-acetylgalactosamine  (lysosome)
   Genes: HEXB and HEXA

7335. Beta-Galactosidase Lysosomal (MAR12039)
   GM1alpha + H2O => galactose + GM2alpha  (lysosome)
   Genes: GLB1

7336. Sialidase, Plasma Membrane (Neu3) (MAR12069)
   GD1c + H2O => GM1b + N-acetylneuraminate  (extracellular)

7337. Sialidase, Plasma Membrane (Neu3) (MAR12078)
   GM1b + H2O => GA1 + N-acetylneuraminate  (extracellular)
   Genes: NEU3

7338. Sialidase, Plasma Membrane (Neu3) (MAR12071)
   GD1a + H2O => N-acetylneuraminate + Ganglioside Gm1  (extracellular)
   Genes: NEU3

7339. Sialidase, Plasma Membrane (Neu3) (MAR12075)
   GQ1b + H2O => GT1b + N-acetylneuraminate  (extracellular)
   Genes: NEU3

7340. Sialidase, Plasma Membrane (Neu3) (MAR12073)
   GT1b + H2O => GD1b + N-acetylneuraminate  (extracellular)
   Genes: NEU3

7341. Sialidase, Plasma Membrane (Neu3) (MAR12072)
   GD1b + H2O => N-acetylneuraminate + Ganglioside Gm1  (extracellular)
   Genes: NEU3

7342. Sialidase, Plasma Membrane (Neu3) (MAR12076)
   GD2 + H2O => GM2 + N-acetylneuraminate  (extracellular)
   Genes: NEU3

7343. Sialidase, Nucleus (Neu3 Or Neu1) (MAR12077)
   GD1a + H2O => N-acetylneuraminate + Ganglioside Gm1  (nucleus)
   Genes: NEU3 or NEU1

7344. Sphingosine Kinase 2 (MAR12082)
   ATP + sphingosine => ADP + H+ + sphingosine-1-phosphate  (nucleus)
   Genes: SPHK2

7345. Sphingosine Kinase 2 (MAR12083)
   ATP + sphinganine => ADP + H+ + sphinganine-1-phosphate  (nucleus)
   Genes: SPHK2

7346. Catalase (MAR12125)
   2 H2O2 => 2 H2O + O2  (endoplasmic reticulum)

7347. 3-dehydro-lithocholic acid formation (MAR12158), EC 1.14.13.97
   H+ + lithocholate + NADPH + O2 => 2 H2O + NADP+ + 3-dehydro-Lithocholate  (cytosol)
   Genes: CYP3A4

7348. oxidation of tacrolimus in hepatocytes (MAR12308), EC 1.14.13.-, 1.14.14.1
   H+ + NADPH + O2 + Tacrolimus => 12-HT or M-VI, 12-hydroxy tacrolimus + H2O + NADP+  (endoplasmic reticulum)
   Genes: CYP3A5 or CYP3A4

7349. demthylation of tacrolimus to 13-O-desmethyl tacrolimus in hepatocytes (MAR12315)
   H+ + SAH + Tacrolimus => 13-O-desmethyl tacrolimus, 13-DMT or M-I + SAM  (endoplasmic reticulum)

7350. demethylation of 13-O-desmethyl-tacrolimus to 13,31-O-Didesmethyl-tacrolimus in hepatocytes (MAR12311)
   13-O-desmethyl tacrolimus, 13-DMT or M-I + H+ + SAH => 13,31-O-Didesmethyl-tacrolimus + SAM  (endoplasmic reticulum)

7351. demthylation of 13-O-desmethyl tacrolimus to 13,15-O-didesmethyl tacrolimus in hepatocytes (MAR12322)
   13-O-desmethyl tacrolimus, 13-DMT or M-I + H+ + SAH => 13,15-O-didesmethyl tacrolimus + SAM  (endoplasmic reticulum)

7352. demethylation of tacrolimus to 15-O-desmethyl tacrolimus in hepatocytes (MAR12329)
   H+ + SAH + Tacrolimus => 15-DMT or M-III, 15-O-desmethyl tacrolimus + SAM  (endoplasmic reticulum)

7353. demthylation of 15-O-desmethyl tacrolimus to 13,15-O-didesmethyl tacrolimus in hepatocytes (MAR12321)
   15-DMT or M-III, 15-O-desmethyl tacrolimus + H+ + SAH => 13,15-O-didesmethyl tacrolimus + SAM  (endoplasmic reticulum)

7354. demethylation of 15-O-desmethyl tacrolimus to 15, 31-O-Didesmethyl-tacrolimus in hepatocytes (MAR12325)
   15-DMT or M-III, 15-O-desmethyl tacrolimus + H+ + SAH => 15,31-O-Didesmethyl-tacrolimus + SAM  (endoplasmic reticulum)

7355. oxidation of midazolam to 1-OH-midazolam in hepatocytes (MAR12337), EC 1.14.13.-, 1.14.14.1
   H+ + NADPH + O2 + Midazolam => 1'-OH-midazolam + H2O + NADP+  (endoplasmic reticulum)
   Genes: CYP3A5 or CYP3A4

7356. oxidation of 1-OH-midazolam to 1,4-Dihydroxy-midazolam in hepatocytes (MAR12319), EC 1.14.13.-, 1.14.14.1
   1'-OH-midazolam + H+ + NADPH + O2 => 1,4-Dihydroxy-midazolam + H2O + NADP+  (endoplasmic reticulum)
   Genes: CYP3A5 or CYP3A4

7357. glucuronidation of 1-OH-midazolam in enterocytes (MAR12335)
   1'-OH-midazolam + UDP-glucuronate => 1'-OH-midazolam-glucuronide + H+ + UDP  (endoplasmic reticulum)
   Genes: UGT2B4 or UGT2B7 or UGT1A4

7358. demethylation of tacrolimus to 31-O-desmethyl tacrolimus in hepatocytes (MAR12357)
   H+ + SAH + Tacrolimus => SAM + 31-DMT or M-II, 31-O-desmethyl tacrolimus  (endoplasmic reticulum)

7359. demethylation of 31-O-desmethyl-tacrolimus to 13,31-O-Didesmethyl-tacrolimus in hepatocytes (MAR12312)
   H+ + SAH + 31-DMT or M-II, 31-O-desmethyl tacrolimus => 13,31-O-Didesmethyl-tacrolimus + SAM  (endoplasmic reticulum)

7360. demethylation of 31-O-desmethyl tacrolimus to 15, 31-O-Didesmethyl-tacrolimus in hepatocytes (MAR12328)
   H+ + SAH + 31-DMT or M-II, 31-O-desmethyl tacrolimus => 15,31-O-Didesmethyl-tacrolimus + SAM  (endoplasmic reticulum)

7361. conversion of pravastatin to 3-alpha-5-beta-dihydroxy pravastatin in entercoytes (MAR12360), EC 1.14.13.-
   H+ + 2 NADPH + 2 O2 + pravastatin => 2 H2O + 2 NADP+ + 3'-alpha,5'beta-dihydroxy-pravastatin / 3'-alpha5'beta6'beta-trihydroxy pravastatin  (endoplasmic reticulum)
   Genes: CYP3A4

7362. conversion of 3-hydroxy-lovastatin lactone to acid form (MAR12369), EC 3.1.1.2
   H2O + 3''-hydroxy-lovastatin lactone form => H+ + 3''-hydroxy-lovastatin acid form  (cytosol)
   Genes: PON3

7363. beta oxidation of 3-S-hydroxy-pravastatin-CoA to tatranor-CoA derivative in hepatocytes, mitochondria (MAR12371), EC 1.3.99.-, 4.2.1.17, 1.1.1.211, 2.3.1.16
   2 CoA + 2 FAD + 2 H2O + 2 NAD+ + 3'-S-hydroxy-pravastatin-CoA => 2 acetyl-CoA + 2 FADH2 + 2 H+ + 2 NADH + O2 + 3'-S-hydroxy-pravastatin-tetranor-CoA  (mitochondria)
   Genes: ACADVL or HADHA or HADHB

7364. beta oxidation of 3-S-hydroxy-pravastatin-CoA to tetranor-CoA in hepatocytes, peroxisomes (MAR12372), EC 1.3.3.6, 4.2.1.17, 1.1.1.35, 2.3.1.16
   2 CoA + FAD + 2 H2O + 2 NAD+ + O2 + 3'-S-hydroxy-pravastatin-CoA => 2 acetyl-CoA + 2 FADH2 + 2 H+ + 2 H2O2 + 2 NADH + 3'-S-hydroxy-pravastatin-tetranor-CoA  (peroxisome)
   Genes: ACAA1 or EHHADH or HSD17B4 or ACOX1

7365. oxidation of pravastatin to 3-hydroxy pravastatin in hepatocytes (MAR12375), EC 1.14.13.-, 1.14.13.30
   H+ + NADPH + O2 + pravastatin => H2O + NADP+ + 3'-S-hydroxy-pravastatin  (endoplasmic reticulum)
   Genes: CYP3A4 or CYP4F2 or CYP4F3

7366. conversion of 3-hydroxy simvastatin lactone to acid form (MAR12379), EC 3.1.1.2
   H2O + 3'-hydroxy-simvastatin-lactone form => H+ + 3'-hydroxy-simvastatin-acid form  (cytosol)
   Genes: PON3

7367. isomerization of pravastatin to 3-alpha-iso-pravastatin in hepatocytes (MAR12382)
   pravastatin => 3-alpha-iso-pravastatin  (cytosol)

7368. formation of 3-methoxy-acetaminophen in hepatocytes (MAR12386)
   SAM + 3-hydroxy-acetaminophen => H+ + SAH + 3-methoxy-acetaminophen  (cytosol)

7369. oxidation of acetaminophen to 3-OH-acetaminophen in hepatocytes (MAR12387), EC 1.14.13.-
   H+ + NADPH + O2 + acetaminophen/paracetamol => H2O + NADP+ + 3-hydroxy-acetaminophen  (endoplasmic reticulum)
   Genes: CYP2E1 or CYP2A6

7370. oxidation of gliclazide to 4-beta-OH-gliclazide in hepatocytes (MAR12390)
   H+ + NADPH + O2 + Gliclazide => H2O + NADP+ + 4-beta-OH-gliclazide  (endoplasmic reticulum)

7371. oxidation of midazolam to 4-OH-midazolam in hepatocytes (MAR12404), EC 1.14.13.-, 1.14.14.1
   H+ + NADPH + O2 + Midazolam => H2O + NADP+ + 4-OH-midazolam  (endoplasmic reticulum)
   Genes: CYP3A5 or CYP3A4

7372. oxidation of 4-OH-midazolam to 1,4-Dihydroxy-midazolam in hepatocytes (MAR12318), EC 1.14.13.-, 1.14.14.1
   H+ + NADPH + O2 + 4-OH-midazolam => 1,4-Dihydroxy-midazolam + H2O + NADP+  (endoplasmic reticulum)
   Genes: CYP3A5 or CYP3A4

7373. glucuronidation of 4-OH-midazolam in enterocytes (MAR12403)
   UDP-glucuronate + 4-OH-midazolam => H+ + UDP + 4-OH-midazolam-glucuronide  (endoplasmic reticulum)
   Genes: UGT2B4 or UGT2B7 or UGT1A4

7374. oxidation of 3-alpha-iso-pravastatin to 5,6-epoxy-3-alpha-iso-pravastatin in hepatocytes (MAR12409), EC 1.14.13.-
   H+ + NADPH + O2 + 3-alpha-iso-pravastatin => H2O + NADP+ + 5,6-epoxy-3-alpha-iso-pravastatin  (endoplasmic reticulum)
   Genes: CYP3A4

7375. oxidation of gliclazide to 6-alpha-OH-gliclazide in hepatocytes (MAR12417)
   H+ + NADPH + O2 + Gliclazide => H2O + NADP+ + 6-alpha-OH-gliclazide  (endoplasmic reticulum)

7376. oxidation of gliclazide to 6-beta-OH-gliclazide in hepatocytes (MAR12423), EC 1.14.13.-, 1.14.14.1
   H+ + NADPH + O2 + Gliclazide => H2O + NADP+ + 6-beta-OH-gliclazide  (endoplasmic reticulum)
   Genes: CYP2D6 or CYP2C9 or CYP2C8 or CYP2C19

7377. glucuronidation of 6-beta-OH-gliclazide-glucuronide in hepatocytes (MAR12421)
   UDP-glucuronate + 6-beta-OH-gliclazide => H+ + UDP + 6-beta-OH-gliclazide-glucuronide  (endoplasmic reticulum)